Phospholipid Biosynthesis (SMP0467655)

Organism: Roseomonas mucosa ATCC BAA-692
Category: Metabolite Pathway / Metabolic
Propagated by homology from SMP0001017

Summary:
Phospholipids are membrane components in E. coli. The major phospholipids of E. coli are phosphatidylethanolamine, phosphatidylglycerol, and cardiolipin. All phospholipids contain sn-glycerol-3-phosphate esterified with fatty acids at the sn-1 and sn-2 positions. The reaction starts from a glycerone phosphate (dihydroxyacetone phosphate) produced in glycolysis. The glycerone phosphate is transformed into an sn-glycerol 3-phosphate (glycerol 3 phosphate) by NADPH-driven glycerol-3-phosphate dehydrogenase. sn-Glycerol 3-phosphate is transformed to a 1-acyl-sn-glycerol 3-phosphate (lysophosphatidic acid). This can be achieved by an sn-glycerol-3-phosphate acyltransferase that interacts either with a long-chain acyl-CoA or with an acyl-[acp]. The 1-acyl-sn-glycerol 3-phosphate is transformed into a 1,2-diacyl-sn-glycerol 3-phosphate (phosphatidic acid) through a 1-acylglycerol-3-phosphate O-acyltransferase. This compound is then converted into a CPD-diacylglycerol through a CTP phosphatidate cytididyltransferase. CPD-diacylglycerol can be transformed either into an L-1-phosphatidylserine or an L-1-phosphatidylglycerol-phosphate through a phosphatidylserine synthase or a phosphatidylglycerophosphate synthase, respectively. The L-1-phosphatidylserine transforms into L-1-phosphatidylethanolamine through a phosphatidylserine decarboxylase. On the other hand, L-1-phosphatidylglycerol-phosphate gets transformed into an L-1-phosphatidyl-glycerol through a phosphatidylglycerophosphatase. These 2 products combine to produce a cardiolipin and an ethanolamine. The L-1 phosphatidyl-glycerol can also interact with cardiolipin synthase resulting in a glycerol and a cardiolipin.